One subsystem of Model Exported from COBRA Toolbox (emilpaulitz/PCM), a genome-scale metabolic model of an organism or community that the file does not name: 3 reactions and 1 gene.

reaction | equation | compartment | EC | gene rule | PMID
D-mannose-6-phosphate aldose-ketose-isomerase | 2 H+, proton + D-Mannose 6-phosphate -> D-Fructose 6-phosphate | chloroplast | - | - | -
alpha-D-Glucose 6-phosphate ketol-isomerase (reversible) | D-Fructose 6-phosphate -> alpha-D-Glucose 6-phosphate | chloroplast | 5.3.1.9 | ATTul_0_4G31990 | -
alpha-D-Glucose 6-phosphate ketol-isomerase | alpha-D-Glucose 6-phosphate -> D-Fructose 6-phosphate | chloroplast | 5.3.1.9 | ATTul_0_4G31990 | -

Subsystem: MetaCyc:GDP-mannose biosynthesis